One subsystem of output_orthofinder_from_sf301 (PaulineGHG/aucomana), a genome-scale metabolic model of an organism or community that the file does not name: 3 reactions and 4 genes.

- H+ + ATP + sulfate ⇌ adenosine 5'-phosphosulfate + diphosphate in the cytosol. ATP-sulfurylase (ATP:sulfate adenylyltransferase), encoded by (c3319) or (c3318).
- adenosine 5'-phosphosulfate + ATP → H+ + 3'-phosphoadenylyl-sulfate + ADP in the cytosol. adenosine 5-phosphosulfate kinase, encoded by c3317.
- 3'-phosphoadenylyl-sulfate + a reduced thioredoxin → adenosine 3',5'-bisphosphate + an oxidized thioredoxin + sulfite + 2 H+ in the cytosol. 3-phosphoadenosine 5-phosphosulfate reductase, encoded by c3321.

Genes: c3321, c3317, c3319, c3318

Subsystem: PWY1ZNC-1